Transport, Peroxisomal in Komagataella pastoris
Subsystem of Pichia pastoris genome-scale metabolic model (pkocabas80/iPichia2), a genome-scale metabolic model of Komagataella pastoris. It holds 65 reactions and 4 genes.

1. 3-(4-hydroxyphenyl)pyruvate peroxisomal transport via proton symport
   h+ [cytosol] + 3-(4-hydroxyphenyl)pyruvate [cytosol] ⇌ h+ [peroxisome] + 3-(4-hydroxyphenyl)pyruvate [peroxisome]

2. 4-hydroxy-2-oxoglutarate peroxisomal transport via diffusion
   4-hydroxy-2-oxoglutarate [cytosol] ⇌ 4-hydroxy-2-oxoglutarate [peroxisome]

3. acetylcarnitine transport out of peroxisome
   o-acetylcarnitine [peroxisome] → o-acetylcarnitine [cytosol]

4. acetate transport, peroxisomal
   acetate [cytosol] ⇌ acetate [peroxisome]

5. AKG transporter, peroxisome
   2-oxoglutarate [cytosol] ⇌ 2-oxoglutarate [peroxisome]

6. alpha-ketoglutarate/malate transporter into peroxisomes
   2-oxoglutarate [cytosol] + l-malate [peroxisome] ⇌ l-malate [cytosol] + 2-oxoglutarate [peroxisome]

7. citrate/malate antiport into peroxisome
   l-malate [cytosol] + citrate [peroxisome] ⇌ l-malate [peroxisome] + citrate [cytosol]

8. citrate/isocitrate antiport into peroxisome
   isocitrate [peroxisome] + citrate [cytosol] ⇌ isocitrate [cytosol] + citrate [peroxisome]

9. Citrate transport into peroxisomes via diffusion
   citrate [cytosol] ⇌ citrate [peroxisome]

10. malate/oxaloacetate shuttle
   oxaloacetate [cytosol] + l-malate [peroxisome] ⇌ l-malate [cytosol] + oxaloacetate [peroxisome]

11. CO2 peroxisomal transport
   co2 [cytosol] ⇌ co2 [peroxisome]

12. carnitine transport into peroxsiome
   carnitine [cytosol] → carnitine [peroxisome]

13. acetylcarnitine/carnitine mitochondrial shuttle
   carnitine [cytosol] + o-octanoylcarnitine [peroxisome] ⇌ carnitine [peroxisome] + o-octanoylcarnitine [cytosol]

14. cystathione peroxisomal transport
   l-cystathionine [cytosol] ⇌ l-cystathionine [peroxisome]

15. L-erythro-4-hydroxyglutamate peroxisomal transport via diffusion
   l-erythro-4-hydroxyglutamate [cytosol] ⇌ l-erythro-4-hydroxyglutamate [peroxisome]

16. fatty acid peroxisomal transport
   decanoate [cytosol] → decanoate [peroxisome]

17. fatty acid peroxisomal transport
   dodecanoate [cytosol] → dodecanoate [peroxisome]

18. fatty acid peroxisomal transport
   octanoate [cytosol] → octanoate [peroxisome]

19. glyoxylate transport, peroxisomal
   glyoxylate [cytosol] ⇌ glyoxylate [peroxisome]

20. Homocysteine peroxisomal transport via proton symport
   h+ [cytosol] + l-homocysteine [cytosol] ⇌ h+ [peroxisome] + l-homocysteine [peroxisome]

21. NMN peroxisomal transport via proton symport
   h+ [cytosol] + nicotinamide d-ribonucleotide [cytosol] ⇌ h+ [peroxisome] + nicotinamide d-ribonucleotide [peroxisome]

22. phosphate peroxisomal transport via proton symport
   h+ [cytosol] + phosphate [cytosol] ⇌ h+ [peroxisome] + phosphate [peroxisome]

23. pyruvate peroxisomal transport via proton symport
   h+ [cytosol] + pyruvate [cytosol] ⇌ h+ [peroxisome] + pyruvate [peroxisome]

24. tyrosine mitochondrial transport via proton symport
   h+ [cytosol] + l-tyrosine [cytosol] ⇌ h+ [peroxisome] + l-tyrosine [peroxisome]

25. fatty acid peroxisomal transport via ABC system
   h2o [cytosol] + atp [cytosol] + tetradecenoyl-coa [cytosol] → h+ [cytosol] + phosphate [cytosol] + adp [cytosol] + tetradecenoyl-coa [peroxisome]
   Genes: COBRAProtein749 [PAS_chr3_0822] or COBRAProtein523 [PAS_chr2-2_0272]

26. fatty acyl-CoA peroxisomal transport via ABC system
   h2o [cytosol] + atp [cytosol] + hexadecenoyl-coa [cytosol] → h+ [cytosol] + phosphate [cytosol] + adp [cytosol] + hexadecenoyl-coa [peroxisome]
   Genes: COBRAProtein749 [PAS_chr3_0822] or COBRAProtein523 [PAS_chr2-2_0272]

27. oxidized thioredoxin peroxisomal transport via diffusion
   oxidized thioredoxin [cytosol] ⇌ oxidized thioredoxin [peroxisome]

28. reduced thioredoxin peroxisomal transport via diffusion
   reduced thioredoxin [cytosol] ⇌ reduced thioredoxin [peroxisome]

29. coenzyme A transport, peroxisomal
   coa [cytosol] ⇌ coa [peroxisome]

30. D-Alanine transport to perixosome
   d-alanine [cytosol] ⇌ d-alanine [peroxisome]

31. Diphosphate transporter, peroxisome
   diphosphate [peroxisome] ⇌ diphosphate [cytosol]

32. succinate transporter, peroxisome
   succinate [peroxisome] ⇌ succinate [cytosol]

33. Crotonoyl-CoA transport into peroxisomes via diffusion
   crotonoyl-coa [peroxisome] ⇌ crotonoyl-coa [cytosol]

34. peroxisomal transport of (9Z,12Z,15Z)-Octadecatrienoyl-CoA
   h2o [cytosol] + atp [cytosol] + (9z,12z,15z)-octadecatrienoyl-coa [cytosol] → h+ [cytosol] + phosphate [cytosol] + adp [cytosol] + (9z,12z,15z)-octadecatrienoyl-coa [peroxisome]
   Genes: COBRAProtein749 [PAS_chr3_0822] or COBRAProtein523 [PAS_chr2-2_0272]

35. peroxisomal transport of tetracosanoyl-CoA
   h2o [cytosol] + atp [cytosol] + tetracosanoyl-coa [cytosol] → h+ [cytosol] + phosphate [cytosol] + adp [cytosol] + tetracosanoyl-coa [peroxisome]
   Genes: COBRAProtein749 [PAS_chr3_0822] or COBRAProtein523 [PAS_chr2-2_0272]

36. peroxisomal transport of hexacosanoyl-CoA
   h2o [cytosol] + atp [cytosol] + hexacosanoyl-coa [cytosol] → h+ [cytosol] + phosphate [cytosol] + adp [cytosol] + hexacosanoyl-coa [peroxisome]
   Genes: COBRAProtein749 [PAS_chr3_0822] or COBRAProtein523 [PAS_chr2-2_0272]

37. aspartate-glutamate peroxisomal shuttle
   l-aspartate [cytosol] + l-glutamate [peroxisome] ⇌ l-glutamate [cytosol] + l-aspartate [peroxisome]

38. carnitine-acetylcarnitine carrier, peroxisomal
   carnitine [cytosol] + o-acetylcarnitine [peroxisome] → o-acetylcarnitine [cytosol] + carnitine [peroxisome]

39. ammonia peroxisomal transport
   ammonium [cytosol] ⇌ ammonium [peroxisome]

40. fatty acyl-CoA peroxisomal transport via ABC system
   h2o [cytosol] + atp [cytosol] + octadecynoyl-coa [cytosol] → h+ [cytosol] + phosphate [cytosol] + adp [cytosol] + octadecynoyl-coa [peroxisome]
   Genes: COBRAProtein749 [PAS_chr3_0822] or COBRAProtein523 [PAS_chr2-2_0272]

41. Methanol peroxisomal transport
   methanol [cytosol] ⇌ methanol [peroxisome]

42. oxygen peroxisomal transport
   oxygen [peroxisome] ⇌ oxygen [cytosol]

43. AMP/ATP transporter, peroxisomal
   atp [cytosol] + amp [peroxisome] + h+ [peroxisome] → h+ [cytosol] + amp [cytosol] + atp [peroxisome]
   Genes: COBRAProtein908 [PAS_chr4_0347] or COBRAProtein851 [PAS_chr4_0122]

44. ADP/ATP transporter, peroxisomal
   atp [cytosol] + h+ [peroxisome] + adp [peroxisome] → h+ [cytosol] + adp [cytosol] + atp [peroxisome]
   Genes: COBRAProtein908 [PAS_chr4_0347] or COBRAProtein851 [PAS_chr4_0122]

45. fatty acid peroxisomal transport via ABC system
   h2o [cytosol] + atp [cytosol] + tetradecanoyl-coa [cytosol] → h+ [cytosol] + phosphate [cytosol] + adp [cytosol] + tetradecanoyl-coa [peroxisome]
   Genes: COBRAProtein749 [PAS_chr3_0822] or COBRAProtein523 [PAS_chr2-2_0272]

46. fatty acyl-CoA peroxisomal transport via ABC system
   h2o [cytosol] + atp [cytosol] + palmitoyl-coa [cytosol] → h+ [cytosol] + phosphate [cytosol] + adp [cytosol] + palmitoyl-coa [peroxisome]
   Genes: COBRAProtein749 [PAS_chr3_0822] or COBRAProtein523 [PAS_chr2-2_0272]

47. fatty acyl-CoA transport via ABC system
   h2o [cytosol] + atp [cytosol] + stearoyl-coa [cytosol] → h+ [cytosol] + phosphate [cytosol] + adp [cytosol] + stearoyl-coa [peroxisome]
   Genes: COBRAProtein749 [PAS_chr3_0822] or COBRAProtein523 [PAS_chr2-2_0272]

48. fatty acyl-CoA peroxisomal transport via ABC system
   h2o [cytosol] + atp [cytosol] + octadecenoyl-coa [cytosol] → h+ [cytosol] + phosphate [cytosol] + adp [cytosol] + octadecenoyl-coa [peroxisome]
   Genes: COBRAProtein749 [PAS_chr3_0822] or COBRAProtein523 [PAS_chr2-2_0272]

49. H2O transport, peroxisomal
   h2o [cytosol] ⇌ h2o [peroxisome]

50. Dihydroxyacetone peroxisomal transport
   dihydroxyacetone [peroxisome] ⇌ dihydroxyacetone [cytosol]

51. Glyceraldehyde 3-phosphate peroxisomal transport
   glyceraldehyde 3-phosphate [peroxisome] ⇌ glyceraldehyde 3-phosphate [cytosol]

52. formaldehyde peroxisomal transport
   formaldehyde [peroxisome] ⇌ formaldehyde [cytosol]

53. xylulose-5-phosphate transport
   d-xylulose 5-phosphate [cytosol] ⇌ d-xylulose 5-phosphate [peroxisome]

54. peroxisomal transport of eicosanoyl-CoA
   h2o [cytosol] + atp [cytosol] + eicosanoyl-coa [cytosol] → h+ [cytosol] + phosphate [cytosol] + adp [cytosol] + eicosanoyl-coa [peroxisome]
   Genes: COBRAProtein749 [PAS_chr3_0822] or COBRAProtein523 [PAS_chr2-2_0272]

55. peroxisomal transport of docosanoyl-CoA
   h2o [cytosol] + atp [cytosol] + docosanoyl-coa [cytosol] → h+ [cytosol] + phosphate [cytosol] + adp [cytosol] + docosanoyl-coa [peroxisome]
   Genes: COBRAProtein749 [PAS_chr3_0822] or COBRAProtein523 [PAS_chr2-2_0272]

56. Dihydroxyacetone phosphate transport from peroxisomes
   dihydroxyacetone phosphate [peroxisome] ⇌ dihydroxyacetone phosphate [cytosol]

57. Tetradecanoate transport out of peroxisome
   tetradecanoate [peroxisome] → tetradecanoate [cytosol]

58. Tetradecenoate transport out of peroxisome
   tetradecenoate [peroxisome] → tetradecenoate [cytosol]

59. Hexadecanoate transport out of peroxisome
   hexadecanoate [peroxisome] → hexadecanoate [cytosol]

60. Hexadecenoate transport out of peroxisome
   hexadecenoate [peroxisome] → hexadecenoate [cytosol]

61. Octadecanoate transport out of peroxisome
   octadecanoate [peroxisome] → octadecanoate [cytosol]

62. Octadecenoate transport out of peroxisome
   octadecenoate [peroxisome] → octadecenoate [cytosol]

63. Octadecadienoate transport out of peroxisome
   octadecadienoate [peroxisome] → octadecadienoate [cytosol]

64. Octadecadienoate transport out of peroxisome
   (9z,12z,15z)-octadecatrienoic acid [peroxisome] → (9z,12z,15z)-octadecatrienoic acid [cytosol]

65. Hexacosanoate transport out of peroxisome
   hexacosanoate [peroxisome] → hexacosanoate [cytosol]

Genes: COBRAProtein749, COBRAProtein523, COBRAProtein908, COBRAProtein851